One subsystem of Path2Models BMID000000142297, a genome-scale metabolic model of Arthrobacter sp. Rue61a: 26 reactions and 41 genes.
The model assigns no subsystems; reactions are grouped by the KEGG pathway of their KEGG reaction, so a group may be only a fragment of its pathway. Arrows are two-way because the pipeline did not curate directions.

1. oxalosuccinate carboxy-lyase (2-oxoglutarate-forming), EC 1.1.1.41, 1.1.1.42, 4.1.1.-
   H(+) + oxalatosuccinate(3-) <=> CO(2) + 2-oxoglutarate  (intracellular)
   Genes: ARUE_c11370

2. R00621, EC 1.2.4.2
   2 H(+) + 2-oxoglutarate + Thiamine diphosphate <=> CO(2) + 3-Carboxy-1-hydroxypropyl-ThPP  (intracellular)
   Genes: ARUE_c27920 or ARUE_c07720 or ARUE_c13200 or ARUE_c16590 or ARUE_c16600

3. R03316, EC 1.2.4.2
   [Dihydrolipoyllysine-residue succinyltransferase] S-succinyldihydrolipoyllysine + Thiamine diphosphate <=> 3-Carboxy-1-hydroxypropyl-ThPP + Enzyme N6-(lipoyl)lysine  (intracellular)
   Genes: ARUE_c27920 or ARUE_c07720 or ARUE_c13200 or ARUE_c16590 or ARUE_c16600

4. R03270, EC 1.2.4.1
   H(+) + [Dihydrolipoyllysine-residue acetyltransferase] S-acetyldihydrolipoyllysine + Thiamine diphosphate <=> 2-Hydroxyethyl-ThPP + Enzyme N6-(lipoyl)lysine  (intracellular)
   Genes: ARUE_c14350 or ARUE_c14360 or ARUE_c20450 or ARUE_c25880 or ARUE_c26930 or ARUE_c26940 or ARUE_c32990 or ARUE_c33000 or ARUE_c35260 or ARUE_c40350 or ARUE_c40360 or ARUE_c07720 or ARUE_c13200 or ARUE_c14370 or ARUE_c16600 or ARUE_c26950 or ARUE_c32980 or ARUE_c40340

5. pyruvate:thiamin diphosphate acetaldehydetransferase (decarboxylating), EC 1.2.4.1, 2.2.1.6, 4.1.1.1
   H(+) + H(+) + pyruvate + Thiamine diphosphate <=> CO(2) + 2-Hydroxyethyl-ThPP  (intracellular)
   Genes: ARUE_c14350 or ARUE_c14360 or ARUE_c20450 or ARUE_c25880 or ARUE_c26930 or ARUE_c26940 or ARUE_c32990 or ARUE_c33000 or ARUE_c35260 or ARUE_c40350 or ARUE_c40360 or ARUE_c10140 or ARUE_c26630 or ARUE_c26640 or ARUE_c07720 or ARUE_c13200 or ARUE_c14370 or ARUE_c16600 or ARUE_c26950 or ARUE_c32980 or ARUE_c40340

6. GTP:oxaloacetate carboxy-lyase (adding GTP;phosphoenolpyruvate-forming), EC 4.1.1.32
   H(+) + oxaloacetate + GTP <=> CO(2) + GDP(2-) + phosphoenolpyruvate  (intracellular)
   Genes: ARUE_c07830 or ARUE_c07170

7. ITP:oxaloacetate carboxy-lyase (adding ITP; phosphoenolpyruvate-forming), EC 4.1.1.32, 4.1.1.49
   H(+) + CO(2) + phosphoenolpyruvate + IDP <=> ITP(3-) + oxaloacetate  (intracellular)
   Genes: ARUE_c07830 or ARUE_c07170

8. Succinate:CoA ligase (IDP-forming), EC 6.2.1.4
   H(+) + phosphate + IDP + succinyl-CoA(5-) <=> CoA + succinate(2-) + ITP(3-)  (intracellular)
   Genes: ARUE_c09980 or ARUE_c09990

9. Succinate:CoA ligase (ADP-forming), EC 6.2.1.4, 6.2.1.5
   ADP + phosphate + succinyl-CoA(5-) <=> CoA + succinate(2-) + ATP  (intracellular)
   Genes: ARUE_c09980 or ARUE_c09990

10. Succinate:CoA ligase (GDP-forming), EC 6.2.1.4
   H(+) + CoA + succinate(2-) + GTP <=> GDP(2-) + phosphate + succinyl-CoA(5-)  (intracellular)
   Genes: ARUE_c09980 or ARUE_c09990

11. succinyl-CoA:enzyme N6-(dihydrolipoyl)lysine S-succinyltransferase, EC 2.3.1.61
   dihydrolipoylprotein + succinyl-CoA(5-) <=> CoA + [Dihydrolipoyllysine-residue succinyltransferase] S-succinyldihydrolipoyllysine  (intracellular)
   Genes: ARUE_c16590 or ARUE_c07720 or ARUE_c13200 or ARUE_c16600 or ARUE_c27920

12. 2-oxoglutarate:ferredoxin oxidoreductase (decarboxylating), EC 1.2.7.3
   2 H(+) + CO(2) + 2 reduced ferredoxin + succinyl-CoA(5-) <=> CoA + 2 oxidized ferredoxin + 2-oxoglutarate  (intracellular)
   Genes: ARUE_c07720 or ARUE_c13200 or ARUE_c16590 or ARUE_c16600 or ARUE_c27920

13. Isocitrate:NAD+ oxidoreductase (decarboxylating), EC 1.1.1.286, 1.1.1.41
   NAD(+) + isocitrate(3-) <=> NADH(2-) + CO(2) + 2-oxoglutarate  (intracellular)
   Genes: ARUE_c11370

14. pyruvate:ferredoxin 2-oxidoreductase (CoA-acetylating), EC 1.2.7.-, 1.2.7.1
   H(+) + CO(2) + reduced ferredoxin + acetyl-CoA(4-) <=> CoA + oxidized ferredoxin + pyruvate  (intracellular)
   Genes: ARUE_c07720 or ARUE_c13200 or ARUE_c14350 or ARUE_c14360 or ARUE_c14370 or ARUE_c16600 or ARUE_c20450 or ARUE_c25880 or ARUE_c26930 or ARUE_c26940 or ARUE_c26950 or ARUE_c32980 or ARUE_c32990 or ARUE_c33000 or ARUE_c35260 or ARUE_c40340 or ARUE_c40350 or ARUE_c40360

15. Pyruvate:carbon-dioxide ligase (ADP-forming), EC 6.4.1.1
   pyruvate + ATP + bicarbonate <=> H(+) + oxaloacetate + ADP + phosphate  (intracellular)
   Genes: ARUE_c15960

16. acetyl-CoA:oxaloacetate C-acetyltransferase (thioester-hydrolysing), EC 2.3.3.1, 2.3.3.3, 4.1.3.7
   H2O + acetyl-CoA(4-) + oxaloacetate <=> H(+) + CoA + citrate  (intracellular)
   Genes: ARUE_c15700 or ARUE_c29480 or ARUE_c14470 or ARUE_c31530

17. citrate hydro-lyase (cis-aconitate-forming), EC 4.2.1.3, 4.2.1.4
   H2O + cis-aconitate(3-) <=> citrate  (intracellular)
   Genes: ARUE_c16940

18. acetyl-CoA:oxaloacetate C-acetyltransferase [(pro-S)-carboxymethyl-forming, ADP-phosphorylating], EC 2.3.3.8, 4.1.3.6
   CoA + citrate + ATP <=> acetyl-CoA(4-) + oxaloacetate + ADP + phosphate  (intracellular)
   Genes: ARUE_c15700 or ARUE_c29480 or ARUE_c14470 or ARUE_c31530

19. acetyl-CoA:enzyme N6-(dihydrolipoyl)lysine S-acetyltransferase, EC 2.3.1.12
   dihydrolipoylprotein + acetyl-CoA(4-) <=> CoA + [Dihydrolipoyllysine-residue acetyltransferase] S-acetyldihydrolipoyllysine  (intracellular)
   Genes: ARUE_c14370 or ARUE_c26950 or ARUE_c32980 or ARUE_c40340 or ARUE_c07720 or ARUE_c13200 or ARUE_c14350 or ARUE_c14360 or ARUE_c16600 or ARUE_c20450 or ARUE_c25880 or ARUE_c26930 or ARUE_c26940 or ARUE_c32990 or ARUE_c33000 or ARUE_c35260 or ARUE_c40350 or ARUE_c40360

20. (S)-malate:NAD+ oxidoreductase, EC 1.1.1.299, 1.1.1.37, 1.1.1.38
   H(+) + NADH(2-) + oxaloacetate <=> NAD(+) + (S)-malate  (intracellular)
   Genes: ARUE_c05390

21. (S)-malate hydro-lyase (fumarate-forming), EC 4.2.1.2
   H2O + fumarate(2-) <=> (S)-malate  (intracellular)
   Genes: ARUE_c12360

22. enzyme N6-(dihydrolipoyl)lysine:NAD+ oxidoreductase, EC 1.8.1.4
   H(+) + NADH(2-) + Enzyme N6-(lipoyl)lysine <=> dihydrolipoylprotein + NAD(+)  (intracellular)
   Genes: ARUE_c07720 or ARUE_c13200 or ARUE_c16600 or ARUE_c16590 or ARUE_c27920 or ARUE_c14350 or ARUE_c14360 or ARUE_c14370 or ARUE_c20450 or ARUE_c25880 or ARUE_c26930 or ARUE_c26940 or ARUE_c26950 or ARUE_c32980 or ARUE_c32990 or ARUE_c33000 or ARUE_c35260 or ARUE_c40340 or ARUE_c40350 or ARUE_c40360

23. ATP:oxaloacetate carboxy-lyase (transphosphorylating;phosphoenolpyruvate-forming), EC 4.1.1.49
   CO(2) + ADP + phosphoenolpyruvate <=> ATP + oxaloacetate  (intracellular)
   Genes: ARUE_c07170 or ARUE_c07830

24. Succinate:ubiquinone oxidoreductase, EC 1.3.5.1
   succinate(2-) + Ubiquinone <=> Ubiquinol + fumarate(2-)  (intracellular)
   Genes: ARUE_c05370 or ARUE_c11800 or ARUE_c11810 or ARUE_c11820 or ARUE_c11830

25. Isocitrate:NADP+ oxidoreductase, EC 1.1.1.42
   H(+) + oxalatosuccinate(3-) + NADPH <=> NADP(+) + isocitrate(3-)  (intracellular)
   Genes: ARUE_c11370

26. isocitrate hydro-lyase (cis-aconitate-forming), EC 4.2.1.3
   H2O + cis-aconitate(3-) <=> isocitrate(3-)  (intracellular)
   Genes: ARUE_c16940

Subsystem: Citrate cycle (TCA cycle)